One subsystem of AGORA 1.03 Granulicatella adiacens ATCC 49175, a genome-scale metabolic model of Granulicatella adiacens ATCC 49175: 12 reactions and 7 genes.

1. dihydrofolate synthase, EC 6.3.2.12, 6.3.2.17
   ATP + Dihydropteroate + L-glutamate(1-) → ADP + 7,8-Dihydrofolate + H+ + phosphate  (cytosol)
   Genes: 638301.3.peg.1229

2. dihydrofolate reductase
   7,8-Dihydrofolate + NADP+ ⇌ Folate + NADPH  (cytosol)
   Genes: g.2710.peg.1650

3. Dihydrofolate Reductase, EC 1.5.1.3
   7,8-Dihydrofolate + H+ + NADPH ⇌ NADP+ + 5,6,7,8-Tetrahydrofolate  (cytosol)
   Genes: 638301.3.peg.440

4. Folylpolyglutamate Synthetase
   ATP + 4 L-glutamate(1-) + 5,6,7,8-Tetrahydrofolate → pentaglutamyl folate (THF) + ADP + 3 H2O + H+ + phosphate  (cytosol)
   Genes: 638301.3.peg.1229

5. TetrahydrofolateL-glutamate gamma-ligase (ADP-forming), EC 6.3.2.17
   ATP + L-glutamate(1-) + 5,6,7,8-Tetrahydrofolate → ADP + H+ + phosphate + Tetrahydrofolyl-[Glu](2)  (cytosol)
   Genes: g.2710.peg.910 and g.2710.peg.910

6. Formate-Tetrahydrofolate Ligase
   ATP + Formate + 5,6,7,8-Tetrahydrofolate → 10-Formyltetrahydrofolate + ADP + phosphate  (cytosol)
   Genes: g.2710.peg.1188

7. Folylpolyglutamate Synthetase (10Fthf)
   10-Formyltetrahydrofolate + ATP + 4 L-glutamate(1-) → 10-formyltetrahydrofolate-[Glu](5) + ADP + 3 H2O + H+ + phosphate  (cytosol)
   Genes: g.2710.peg.910 and g.2710.peg.910

8. Methenyltetrahydrofolate Cyclohydrolase, EC 1.5.1.15, 3.5.4.9
   H2O + 5,10-Methenyltetrahydrofolate ⇌ 10-Formyltetrahydrofolate + H+  (cytosol)
   Genes: g.2710.peg.1188 or (g.2710.peg.1706 and g.2710.peg.1706)

9. Glutamate formiminotransferase (EC 2.1.2.5) @ Glutamate formyltransferase
   5-Formiminotetrahydrofolate + L-glutamate(1-) ⇌ N-Formimidoyl-L-glutamate + H+ + 5,6,7,8-Tetrahydrofolate  (cytosol)
   Genes: g.2710.peg.1018

10. methylenetetrahydrofolate reductase NADPH2
   5-Methyltetrahydrofolate + NADP+ ⇌ 2 H+ + 5,10-Methylenetetrahydrofolate + NADPH  (cytosol)
   Genes: unknown gene

11. Methylenetetrahydrofolate Dehydrogenase (NADP), EC 1.5.1.5
   5,10-Methylenetetrahydrofolate + NADP+ ⇌ 5,10-Methenyltetrahydrofolate + NADPH  (cytosol)
   Genes: g.2710.peg.1706 and g.2710.peg.1706

12. Methylenetetrahydrofolate Dehydrogenase (NAD), EC 1.5.1.15
   5,10-Methylenetetrahydrofolate + NAD+ ⇌ 5,10-Methenyltetrahydrofolate + NADH  (cytosol)

Subsystem: Folate metabolism